AGORA2 Streptococcus mutans TCI 196: Starch and sucrose metabolism
Organism: Streptococcus mutans TCI 196
22 reactions and 14 genes.

- Maltose + maltotriose → D-glucose + Maltotetraose in the cytosol. Amylomaltase (maltotriose) (EC 2.4.1.25), encoded by K9M_RS0106970.
- Water + alpha-Methyl-D-glucoside ⇌ D-glucose + methanol in the cytosol. beta-glucosidase (methyl-alpha-D-glucoside) (EC 3.2.1.21), encoded by K9M_RS0104380.
- Water + beta-Methylglucoside ⇌ D-glucose + methanol in the cytosol. beta-glucosidase (EC 3.2.1.21), encoded by K9M_RS0104380.
- Maltose + hydrogenphosphate ⇌ beta D-Glucose 1-phosphate + D-glucose in the cytosol. Maltose phosphorylase (EC 2.4.1.8), encoded by unknown gene and WP_025990650.1.
- hydrogenphosphate + Trehalose ⇌ beta D-Glucose 1-phosphate + D-glucose in the cytosol. alpha,alpha-Trehalose:orthophosphate beta-D-glucosyltransferase (EC 2.4.1.64), encoded by WP_025990650.1 and unknown gene.
- 2 Sucrose ⇌ 1F-beta-D-Fructosylsucrose + D-glucose in the cytosol. Sucrose:sucrose 1F-beta-D-fructosyltransferase, encoded by K9M_RS0102010 or WP_019313522.1.
- Maltose + Maltotetraose → D-glucose + maltopentaose in the cytosol. Amylomaltase (maltotetraose) (EC 2.4.1.25), encoded by K9M_RS0106970.
- Maltose + maltopentaose → D-glucose + Maltohexaose in the cytosol. Amylomaltase (maltopentaose) (EC 2.4.1.25), encoded by K9M_RS0106970.
- Maltose + Maltohexaose → D-glucose + maltoheptaose in the cytosol. Amylomaltase (maltohexaose) (EC 2.4.1.25), encoded by K9M_RS0106970.
- maltoheptaose + hydrogenphosphate ⇌ D-Glucose 1-phosphate + Maltohexaose in the cytosol. Maltodextrin phosphorylase (maltoheptaose) (EC 2.4.1.1), encoded by K9M_RS0106965.
- 3-Phospho-D-glyceroyl phosphate + D-Glucose 1-phosphate ⇌ 3-Phospho-D-glycerate + Alpha-D-Glucose 1,6-bisphosphate in the cytosol. 3 phospho D glyceroyl phosphate alpha D glucose 1 phosphate 6 phosphotransferase, encoded by K9M_RS0105315.
- maltopentaose + hydrogenphosphate ⇌ D-Glucose 1-phosphate + Maltotetraose in the cytosol. Maltodextrin phosphorylase (maltopentaose) (EC 2.4.1.1), encoded by K9M_RS0106965.
- Maltohexaose + hydrogenphosphate ⇌ D-Glucose 1-phosphate + maltopentaose in the cytosol. Maltodextrin phosphorylase (maltohexaose) (EC 2.4.1.1), encoded by K9M_RS0106965.
- 8 Water + starch, structure 1 (1,6-{7[1,4-Glc], 4[1,4-Glc]}) → 8 D-glucose + starch, structure 2 (1,6-{2[1,4-Glc], [1,4-Glc]}) in the extracellular space. Alpha-Amylase, Extracellular (Strch1 -> Strch2), no gene assigned.
- Water + starch, structure 2 (1,6-{2[1,4-Glc], [1,4-Glc]}) → D-glucose + Maltose in the extracellular space. Oligo-1, 6-Glucosidase (Strch2 ->Strch3), Extracellular, no gene assigned.
- cellobiose + Water → 2 D-glucose in the cytosol. 1,4-beta-D-Glucan glucohydrolase (EC 3.2.1.21), encoded by K9M_RS0104380.
- Water + Sucrose 6-phosphate → D-Fructose + D-Glucose 6-phosphate in the cytosol. beta-fructofuranosidase (EC 3.2.1.26), encoded by K9M_RS0100355.
- ADP alpha-D-glucoside(2-) → ADP + Glycogen + proton in the cytosol. glycogen synthase (ADPGlc) (EC 2.4.1.21), encoded by K9M_RS0106840.
- Glycogen + hydrogenphosphate → D-Glucose 1-phosphate in the cytosol. glycogen phosphorylase, encoded by K9M_RS0106965 or (WP_002266949.1 or K9M_RS0106835).
- Water + Maltose → 2 D-glucose in the cytosol. Alpha-Glucosidase (EC 3.2.1.20), encoded by WP_002263582.1 or K9M_RS0100465.
- Water + Maltose 6-phosphate → D-Glucose 6-phosphate + D-glucose in the cytosol. maltose-6-phosphate hydrolase (EC 3.2.1.122), no gene assigned.
- Water + alpha,alpha-Trehalose 6-phosphate → D-Glucose 6-phosphate + D-glucose in the cytosol. trehalose-6-phosphate hydrolase (EC 3.2.1.93), encoded by K9M_RS0109010.